A KEGG organism pathway
Organism: Solibacillus silvestris DSM 12223 (Prokaryotes > Bacteria > Bacilli > Solibacillus)
Derived from the reference map by orthology, which does not show that the pathway is active here.

Reactions
2-Oxo-3-hydroxy-4-phosphobutanoate <=> O-Phospho-4-hydroxy-L-threonine. O-Phospho-4-hydroxy-L-threonine + 2-Oxoglutarate <=> 2-Oxo-3-hydroxy-4-phosphobutanoate + L-Glutamate (R05085, EC 2.6.1.52). Catalysed by phosphoserine aminotransferase: SOLI23_15205.
D-Ribose 5-phosphate + D-Glyceraldehyde 3-phosphate + L-Glutamine => Pyridoxal phosphate. D-Ribose 5-phosphate + D-Glyceraldehyde 3-phosphate + L-Glutamine <=> Pyridoxal phosphate + L-Glutamate + 3 H2O + Orthophosphate (R10089, EC 4.3.3.6). Catalysed by pyridoxal 5'-phosphate synthase pdxS subunit: SOLI23_09670; pyridoxal 5'-phosphate synthase pdxT subunit: SOLI23_09675.
O-Phospho-4-hydroxy-L-threonine => 4-Hydroxy-L-threonine. O-Phospho-4-hydroxy-L-threonine + H2O <=> 4-Hydroxy-L-threonine + Orthophosphate (R05086, EC 4.2.3.1). Catalysed by threonine synthase: SOLI23_16905.
Pyridoxal => Pyridoxal phosphate. ATP + Pyridoxal <=> ADP + Pyridoxal phosphate (R00174, EC 2.7.1.35). Catalysed by pyridoxine kinase: SOLI23_01240.
Pyridoxine => Pyridoxine phosphate. ATP + Pyridoxine <=> ADP + Pyridoxine phosphate (R01909, EC 2.7.1.35). Catalysed by pyridoxine kinase: SOLI23_01240.
Pyridoxamine => Pyridoxamine phosphate. ATP + Pyridoxamine <=> ADP + Pyridoxamine phosphate (R02493, EC 2.7.1.35). Catalysed by pyridoxine kinase: SOLI23_01240.

This pathway is Vitamin B6 metabolism - Solibacillus silvestris DSM 12223.
KEGG pathway ssil00750
Class: Metabolism > Metabolism of cofactors and vitamins

Modules complete in this genome
Pyridoxal phosphate biosynthesis, R5P + glyceraldehyde-3P + glutamine => pyridoxal-P (M00916)
